One subsystem of AGORA2 Blautia nov ERR2230066, a genome-scale metabolic model of Blautia nov ERR2230066, version 2.01: 20 reactions and 18 genes.

reaction | equation | compartment | EC | gene rule | PMID
1,4-beta-D-Glucan glucohydrolase | cellobiose + Water => 2 D-glucose | cytosol | 3.2.1.21 | ERR2230066.contigs.RAST.CDS.1761 or ERR2230066.contigs.RAST.CDS.1248 or ERR2230066.contigs.RAST.CDS.466 or ERR2230066.contigs.RAST.CDS.537 or ERR2230066.contigs.RAST.CDS.2629 or ERR2230066.contigs.RAST.CDS.510 | -
beta-glucosidase (methyl-alpha-D-glucoside) | Water + alpha-Methyl-D-glucoside <=> D-glucose + methanol | cytosol | 3.2.1.21 | ERR2230066.contigs.RAST.CDS.537 or ERR2230066.contigs.RAST.CDS.2629 or ERR2230066.contigs.RAST.CDS.510 or ERR2230066.contigs.RAST.CDS.466 or ERR2230066.contigs.RAST.CDS.1248 or ERR2230066.contigs.RAST.CDS.1761 | -
beta-glucosidase | Water + beta-Methylglucoside <=> D-glucose + methanol | cytosol | 3.2.1.21 | ERR2230066.contigs.RAST.CDS.537 or ERR2230066.contigs.RAST.CDS.2629 or ERR2230066.contigs.RAST.CDS.510 or ERR2230066.contigs.RAST.CDS.1248 or ERR2230066.contigs.RAST.CDS.466 or ERR2230066.contigs.RAST.CDS.1761 | -
Maltodextrin glucosidase (dextrin) | Dextrin + 5 Water => 6 D-glucose | cytosol | 3.2.1.20 | ERR2230066.contigs.RAST.CDS.839 | -
beta-fructofuranosidase | Water + Sucrose 6-phosphate => D-Fructose + D-Glucose 6-phosphate | cytosol | 3.2.1.26 | ERR2230066.contigs.RAST.CDS.2622 or ERR2230066.contigs.RAST.CDS.2002 or ERR2230066.contigs.RAST.CDS.2624 | -
glycogen synthase (ADPGlc) | ADP alpha-D-glucoside(2-) => ADP + Glycogen + proton | cytosol | 2.4.1.21 | ERR2230066.contigs.RAST.CDS.1440 | -
glycogen phosphorylase | Glycogen + hydrogenphosphate => D-Glucose 1-phosphate | cytosol | - | ERR2230066.contigs.RAST.CDS.1469 or ERR2230066.contigs.RAST.CDS.2853 | -
Isomaltose 6-alpha-D-glucanohydrolase | Water + Isomaltose, Brachiose => 2 D-glucose | cytosol | 3.2.1.10 | ERR2230066.contigs.RAST.CDS.839 | -
Alpha, Alpha-Trehalase | Water + Trehalose => 2 D-glucose | cytosol | 3.2.1.28 | ERR2230066.contigs.RAST.CDS.3003 | -
Amylomaltase (maltotriose) | Maltose + maltotriose => D-glucose + Maltotetraose | cytosol | 2.4.1.25 | ERR2230066.contigs.RAST.CDS.483 or ERR2230066.contigs.RAST.CDS.934 | -
Amylomaltase (maltotetraose) | Maltose + Maltotetraose => D-glucose + maltopentaose | cytosol | 2.4.1.25 | ERR2230066.contigs.RAST.CDS.934 or ERR2230066.contigs.RAST.CDS.483 | -
Amylomaltase (maltopentaose) | Maltose + maltopentaose => D-glucose + Maltohexaose | cytosol | 2.4.1.25 | ERR2230066.contigs.RAST.CDS.934 or ERR2230066.contigs.RAST.CDS.483 | -
Amylomaltase (maltohexaose) | Maltose + Maltohexaose => D-glucose + maltoheptaose | cytosol | 2.4.1.25 | ERR2230066.contigs.RAST.CDS.934 or ERR2230066.contigs.RAST.CDS.483 | -
Maltodextrin glucosidase (maltoheptaose) | Water + maltoheptaose => D-glucose + Maltohexaose | cytosol | 3.2.1.1 | ERR2230066.contigs.RAST.CDS.839 | -
Maltodextrin glucosidase (maltohexaose) | Water + Maltohexaose => D-glucose + maltopentaose | cytosol | 3.2.1.1 | ERR2230066.contigs.RAST.CDS.839 | -
Maltodextrin glucosidase (maltopentaose) | Water + maltopentaose => D-glucose + Maltotetraose | cytosol | 3.2.1.1 | ERR2230066.contigs.RAST.CDS.839 | -
Maltodextrin glucosidase (maltotetraose) | Water + Maltotetraose => D-glucose + maltotriose | cytosol | 3.2.1.1 | ERR2230066.contigs.RAST.CDS.839 | -
Maltodextrin Glucosidase (Maltotriose) | Water + maltotriose => D-glucose + Maltose | cytosol | 3.2.1.20 | ERR2230066.contigs.RAST.CDS.839 | -
Alpha-Glucosidase | Water + Maltose => 2 D-glucose | cytosol | 3.2.1.20 | ERR2230066.contigs.RAST.CDS.839 or ERR2230066.contigs.RAST.CDS.3039 | -
maltose O-acetyltransferase | Acetyl-CoA + Maltose <=> Acetyl-maltose + Coenzyme A | cytosol | 2.3.1.79 | ERR2230066.contigs.RAST.CDS.2671 | -

Subsystem: Starch and sucrose metabolism